Enterobacter_aerogenes_KCTC_2190_SEED_model (auz107/DS_Lab): Nitrogen metabolism
Organism: Klebsiella aerogenes KCTC 2190
4 reactions and 8 genes.
The model file names no subsystems; reactions are grouped by the subsystem or pathway that their identifiers have in BiGG, VMH, KEGG or MetaCyc, so a group may be only a fragment of its pathway.

1. ammonium-hydroxide:NADP+ oxidoreductase (rxn00568_c0), EC 1.7.1.4
   Nitrite + 5 H+ + 3 NADH → NH3 + 2 H2O + 3 NAD  (cytosol_0)
   Genes: kb|g.55.peg.2353 and kb|g.55.peg.473 and (kb|g.55.peg.191 or kb|g.55.peg.2227)

2. Carbonic acid hydro-lyase (rxn00102_c0), EC 4.2.1.1
   H+ + H2CO3 ⇌ H2O + CO2  (cytosol_0)
   Genes: kb|g.55.peg.1603 or kb|g.55.peg.2312 or kb|g.55.peg.2589 or kb|g.55.peg.1732

3. ammonium-hydroxide:NAD(P)+ oxidoreductase (rxn00569_c0), EC 1.7.1.4
   Nitrite + 5 H+ + 3 NADPH → 3 NADP + NH3 + 2 H2O  (cytosol_0)
   Genes: kb|g.55.peg.473 or (kb|g.55.peg.191 or kb|g.55.peg.2227)

4. carbamate hydro-lyase (rxn05064_c0), EC 4.2.1.104
   2 H+ + Carbamate ⇌ NH3 + CO2  (cytosol_0)
   Genes: unknown gene